# Amino sugar and nucleotide sugar metabolism - Chlamydia pneumoniae J138
KEGG pathway cpj00520
Organism: Chlamydia pneumoniae J138 (Prokaryotes > Bacteria > Chlamydiota > Chlamydia)
Projected from a reference pathway through KEGG orthologs, so not all of it need apply to this organism.
Class: Metabolism > Glycan biosynthesis and metabolism

UDP-MurNAc biosynthesis, Fru-6P => UDP-MurNAc (module M00995, complete in this genome):
1) D-Fructose 6-phosphate => D-Glucosamine 6-phosphate. L-Glutamine + D-Fructose 6-phosphate <=> L-Glutamate + D-Glucosamine 6-phosphate (R00768, EC 2.6.1.16). Catalysed by glutamine---fructose-6-phosphate transaminase (isomerizing): glmS.
2) D-Glucosamine 6-phosphate <=> alpha-D-Glucosamine 1-phosphate. alpha-D-Glucosamine 1-phosphate <=> D-Glucosamine 6-phosphate (R02060, EC 5.4.2.10). Catalysed by phosphoglucosamine mutase: pgm.
3) alpha-D-Glucosamine 1-phosphate => N-Acetyl-alpha-D-glucosamine 1-phosphate. Acetyl-CoA + alpha-D-Glucosamine 1-phosphate <=> CoA + N-Acetyl-alpha-D-glucosamine 1-phosphate (R05332, EC 2.3.1.157). Catalysed by bifunctional UDP-N-acetylglucosamine pyrophosphorylase / glucosamine-1-phosphate N-acetyltransferase: glmU.
4) N-Acetyl-alpha-D-glucosamine 1-phosphate => UDP-N-acetyl-alpha-D-glucosamine. UTP + N-Acetyl-alpha-D-glucosamine 1-phosphate <=> Diphosphate + UDP-N-acetyl-alpha-D-glucosamine (R00416, EC 2.7.7.23). Catalysed by UDP-N-acetylglucosamine/UDP-N-acetylgalactosamine diphosphorylase: CPj0856; bifunctional UDP-N-acetylglucosamine pyrophosphorylase / glucosamine-1-phosphate N-acetyltransferase: glmU.
5) UDP-N-acetyl-alpha-D-glucosamine => UDP-N-acetyl-3-(1-carboxyvinyl)-D-glucosamine. Phosphoenolpyruvate + UDP-N-acetyl-alpha-D-glucosamine <=> UDP-N-acetyl-3-(1-carboxyvinyl)-D-glucosamine + Orthophosphate (R00660, EC 2.5.1.7). Catalysed by UDP-N-acetylglucosamine 1-carboxyvinyltransferase: murA.
6) UDP-N-acetyl-3-(1-carboxyvinyl)-D-glucosamine => UDP-N-acetylmuramate. UDP-N-acetylmuramate + NAD+ <=> UDP-N-acetyl-3-(1-carboxyvinyl)-D-glucosamine + NADH + H+ (R03191, EC 1.3.1.98). Catalysed by UDP-N-acetylmuramate dehydrogenase: murB. Alternatively: UDP-N-acetylmuramate + NADP+ <=> UDP-N-acetyl-3-(1-carboxyvinyl)-D-glucosamine + NADPH + H+ (R03192, EC 1.3.1.98). Catalysed by UDP-N-acetylmuramate dehydrogenase: murB.

Further reactions:
- N-Acetyl-alpha-D-galactosamine 1-phosphate <=> UDP-N-acetyl-D-galactosamine. UTP + N-Acetyl-alpha-D-galactosamine 1-phosphate <=> Diphosphate + UDP-N-acetyl-D-galactosamine (R10183, EC 2.7.7.83). Catalysed by UDP-N-acetylglucosamine/UDP-N-acetylgalactosamine diphosphorylase: CPj0856.
- D-Mannose 6-phosphate <=> D-Mannose 1-phosphate (R01818, EC 5.4.2.8). Catalysed by phosphomannomutase: mrsA.
- alpha-D-Glucose 6-phosphate <=> beta-D-Fructose 6-phosphate (R02740, EC 5.3.1.9). Catalysed by glucose-6-phosphate isomerase: pgi.
- alpha-D-Glucose 6-phosphate <=> D-Fructose 6-phosphate (R13199, EC 5.3.1.9). Catalysed by glucose-6-phosphate isomerase: pgi.
- D-Glucose 1-phosphate <=> ADP-glucose. ATP + D-Glucose 1-phosphate <=> Diphosphate + ADP-glucose (R00948, EC 2.7.7.27). Catalysed by glucose-1-phosphate adenylyltransferase: glgC.

Modules complete in this genome:
- UDP-GlcNAc biosynthesis, prokaryotes, Fru-6P => UDP-GlcNAc (M00909)
- UDP-MurNAc biosynthesis, Fru-6P => UDP-MurNAc (M00995)
